3-hydroxypropanoate cycle in an organism or community that the file does not name
Subsystem of MAGs_co_1366 (ParkinsonLab/ChickenGIT_modeling), a genome-scale metabolic model of an organism or community that the file does not name. It holds 4 reactions and 4 genes.

- 3-Hydroxypropanoyl-CoA ⇌ H2O + Acrylyl-CoA in the cytosol. 3-Hydroxypropionyl-CoA hydro-lyase (EC 4.2.1.17), encoded by MAGs_co_1366_fna43_10146_10916.
- Acetyl-CoA + carboxybiotin → Malonyl-CoA + BIOT in the cytosol. Acetyl-CoA carbon-dioxide ligase (EC 2.1.3.15), encoded by MAGs_co_1366_fna7_11975_12910 and MAGs_co_1366_fna7_14939_15790.
- ATP + H2CO3 + Holo-[carboxylase] → Phosphate + H+ + ADP + Carboxybiotin-carboxyl-carrier protein in the cytosol. biotin-carboxyl-carrier-protein:carbon-dioxide ligase (ADP-forming) (EC 6.3.4.14), encoded by MAGs_co_1366_fna33_6078_4738.
- Acetyl-CoA + Carboxybiotin-carboxyl-carrier protein → Malonyl-CoA + Holo-[carboxylase] in the cytosol. Acetyl-CoA:carbon-dioxide ligase (ADP-forming) (EC 2.1.3.15), encoded by MAGs_co_1366_fna7_11975_12910 and MAGs_co_1366_fna7_14939_15790.